A KEGG organism pathway
Organism: Streptomyces lydicus 103 (Prokaryotes > Bacteria > Actinomycetota > Streptomyces)
The steps and any description are KEGG's general ones. This genome's genes are matched to them by orthology.

## Reaction sequence 1 (genes listed for only part of it)
1. D-Glucose 1-phosphate => ADP-glucose. Reaction R00948. No gene is listed for this step.
2. ADP-glucose => Amylose. Reaction R02421. No gene is listed for this step.
3. Amylose <=> Starch (R02110, EC 2.4.1.18). Catalysed by 1,4-alpha-glucan branching enzyme: SL103_28755.
4. Starch => Maltodextrin. Starch + n H2O <=> (n+1) Maltodextrin (R11261, EC 3.2.1.68). Catalysed by isoamylase: SL103_15980, SL103_25900, SL103_28680.
5. Maltodextrin <=> 1-alpha-D-[(1->4)-alpha-D-Glucosyl](n-1)-alpha-D-glucopyranoside (R01824, EC 5.4.99.15). Catalysed by (1->4)-alpha-D-glucan 1-alpha-D-glucosylmutase: SL103_25905.
6. 1-alpha-D-[(1->4)-alpha-D-Glucosyl](n-1)-alpha-D-glucopyranoside => alpha,alpha-Trehalose. 1-alpha-D-[(1->4)-alpha-D-Glucosyl](n-1)-alpha-D-glucopyranoside + H2O <=> alpha,alpha-Trehalose + Maltodextrin (R11256, EC 3.2.1.141). Catalysed by maltooligosyltrehalose trehalohydrolase: SL103_25920.

## Further reactions
D-Glucose 1-phosphate => UDP-glucose. UTP + D-Glucose 1-phosphate <=> Diphosphate + UDP-glucose (R00289, EC 2.7.7.9). Catalysed by UTP--glucose-1-phosphate uridylyltransferase: SL103_03345.
Starch => D-Glucose 1-phosphate. Starch + Orthophosphate <=> Amylose + D-Glucose 1-phosphate (R02111, EC 2.4.1.1). Catalysed by 4-alpha-glucanotransferase: SL103_05850.
D-Glucose => D-Glucose 6-phosphate. ATP + D-Glucose <=> ADP + D-Glucose 6-phosphate (R00299, EC 2.7.1.2). Catalysed by glucokinase: SL103_08635, SL103_12735, SL103_25020, SL103_32295.
D-Glucose 6-phosphate <=> D-Fructose 6-phosphate (R00771, EC 5.3.1.9). Catalysed by glucose-6-phosphate isomerase: SL103_09580.
UDP-glucose + D-Glucose 6-phosphate => alpha,alpha'-Trehalose 6-phosphate. UDP-glucose + alpha-D-Glucose 6-phosphate <=> UDP + alpha,alpha'-Trehalose 6-phosphate (R02737, EC 2.4.1.15). Catalysed by trehalose 6-phosphate synthase: SL103_32270.
alpha,alpha'-Trehalose 6-phosphate => alpha,alpha-Trehalose. alpha,alpha'-Trehalose 6-phosphate + H2O <=> alpha,alpha-Trehalose + Orthophosphate (R02778, EC 3.1.3.12). Catalysed by trehalose 6-phosphate phosphatase: SL103_32280.
alpha,alpha-Trehalose => alpha,alpha'-Trehalose 6-phosphate. alpha,alpha-Trehalose + Protein N(pi)-phospho-L-histidine <=> alpha,alpha'-Trehalose 6-phosphate + Protein histidine (R02780, EC 2.7.1.201). Catalysed by sugar PTS system EIIA component: SL103_13715.
alpha-Maltose 1-phosphate => Amylose. alpha-Maltose 1-phosphate + Amylose(n) <=> Orthophosphate + Amylose(n+2) (R09994, EC 2.4.99.16). Catalysed by starch synthase (maltosyl-transferring): SL103_28740.
Cellobiose => D-Glucose. Cellobiose + H2O <=> 2 D-Glucose (R00306, EC 3.2.1.21). Catalysed by beta-glucosidase: SL103_06925; beta-glucosidase: SL103_06390, SL103_21265.
6-Phospho-beta-D-glucosyl-(1,4)-D-glucose => D-Glucose 6-phosphate + D-Glucose. 6-Phospho-beta-D-glucosyl-(1,4)-D-glucose + H2O <=> D-Glucose + D-Glucose 6-phosphate (R00839, EC 3.2.1.86). Catalysed by 6-phospho-beta-glucosidase: SL103_05805, SL103_06350.
Cellulose => Cellodextrin. Cellulose + H2O <=> Cellulose + Cellodextrin (R11307, EC 3.2.1.4). Catalysed by endoglucanase: SL103_00940, SL103_05110.
Cellodextrin => Cellobiose + D-Glucose. Cellodextrin + (n-2) H2O <=> (n-2) D-Glucose + Cellobiose (R02887, EC 3.2.1.21). Catalysed by beta-glucosidase: SL103_06925; beta-glucosidase: SL103_06390, SL103_21265.
Cellodextrin <=> Cellobiose (R11308, EC 3.2.1.4). Catalysed by endoglucanase: SL103_00940, SL103_05110.
Starch <=> Dextrin + Maltose (R02112, EC 3.2.1.1). Catalysed by alpha-amylase: SL103_22760; maltose alpha-D-glucosyltransferase / alpha-amylase: SL103_28745.
Maltose => D-Glucose. Maltose + H2O <=> 2 D-Glucose (R00028, EC 3.2.1.20). Catalysed by alpha-glucosidase: SL103_08035, SL103_08055, SL103_13695, SL103_19100, SL103_19910, SL103_25815.
Maltose <=> alpha,alpha-Trehalose (R01557, EC 5.4.99.16). Catalysed by maltose alpha-D-glucosyltransferase / alpha-amylase: SL103_28745.
Maltose => Maltose 6'-phosphate. Protein N(pi)-phospho-L-histidine + Maltose <=> Protein histidine + Maltose 6'-phosphate (R04111, EC 2.7.1.208). Catalysed by sugar PTS system EIIA component: SL103_13715.
Maltose => D-Glucose + Amylose. Amylose + n D-Glucose <=> n Maltose (R05196, EC 2.4.1.25). Catalysed by 4-alpha-glucanotransferase: SL103_05850.
Maltose => alpha-Maltose 1-phosphate. ATP + Maltose <=> ADP + alpha-Maltose 1-phosphate (R09945, EC 2.7.1.175). Catalysed by maltokinase: SL103_28750.
Maltodextrin => Maltose. Maltodextrin + H2O <=> Maltose (R11262, EC 3.2.1.1). Catalysed by alpha-amylase: SL103_22760; maltose alpha-D-glucosyltransferase / alpha-amylase: SL103_28745.
Sucrose => D-Glucose + D-Fructose. Sucrose + H2O <=> D-Fructose + D-Glucose (R00801, EC 3.2.1.20). Catalysed by alpha-glucosidase: SL103_08035, SL103_08055, SL103_13695, SL103_19100, SL103_19910, SL103_25815.
D-Fructose => D-Fructose 6-phosphate. ATP + D-Fructose <=> ADP + D-Fructose 6-phosphate (R00760, EC 2.7.1.4). Catalysed by fructokinase: SL103_09495.
beta-D-Glucoside => D-Glucose. beta-D-Glucoside + H2O <=> D-Glucose + ROH (R03527, EC 3.2.1.21). Catalysed by beta-glucosidase: SL103_06925; beta-glucosidase: SL103_06390, SL103_21265.

## Compounds on the reference map, across all species
UDP-glucose; D-Glucose; D-Fructose 6-phosphate; Sucrose; D-Glucose 6-phosphate; D-Fructose; D-Glucose 1-phosphate; Cellobiose; Maltose; Isomaltose; Starch; Dextran; GDP-glucose; ADP-glucose; CDP-glucose; beta-D-Glucose 1-phosphate; alpha,alpha'-Trehalose 6-phosphate; Amylose; Dextrin; Cellulose; beta-D-Glucoside; 1,3-beta-D-Glucan; Cyclomaltodextrin; alpha,alpha-Trehalose; alpha-D-Glucose 1,6-bisphosphate; Levanbiose; Cellodextrin; Maltodextrin; Sucrose 6'-phosphate; Maltose 6'-phosphate; (2,1-beta-D-Fructosyl)n; 6-Phospho-beta-D-glucosyl-(1,4)-D-glucose; 3-Ketosucrose; Levan; 1-alpha-D-[(1->4)-alpha-D-Glucosyl](n-1)-alpha-D-glucopyranoside; Sucrose 6-phosphate; alpha-Maltose 1-phosphate

The pathway described above: Starch and sucrose metabolism - Streptomyces lydicus 103
KEGG pathway slc00500
Class: Metabolism > Carbohydrate metabolism

## Related pathways
Glycolysis / Gluconeogenesis; Mycolic acid biosynthesis; Amino sugar and nucleotide sugar metabolism
